reductive acetyl coenzyme A pathway I (homoacetogenic bacteria) in Phocaeicola vulgatus ATCC 8482
Subsystem of Generated by homology with MetaCyc database (JunGeng/Microbiota-D3), a genome-scale metabolic model of Phocaeicola vulgatus ATCC 8482. It holds 3 reactions and 3 genes.

reaction | equation | compartment | EC | gene rule | PMID
FORMATETHFLIG-RXN: formate--tetrahydrofolate ligase;formate:tetrahydrofolate ligase;formyltetrahydrofolate synthetase;formate:tetrahydropteroylpolyglutamate ligase;formate-tetrahydrofolate ligase | ATP + formate + H4PteGlun <-> ADP + FORMYL-THF-GLU-N + phosphate | system | 6.3.4.3 | BVU_RS15200 [WP_005846873.1] | -
METHENYLTHFCYCLOHYDRO-RXN: methenyl tetrahydrofolate cyclohydrolase;methenyltetrahydrofolate cyclohydrolase;5,10-methenyltetrahydrofolate 5-hydrolase (decyclizing);5,10-methenyl-tetrahydropteroyl-[gamma-Glu] 5-hydrolase (decyclizing) | 5-10-METHENYL-THF-GLU-N + H2O <-> FORMYL-THF-GLU-N + H+ | system | 3.5.4.9 | BVU_RS01720 [WP_005840658.1] or folD [WP_005848775.1] | -
METHYLENETHFDEHYDROG-NADP-RXN: NADP-dependent methylene tetrahydrofolate dehydrogenase;NADP+-dependent methylenetetrahydrofolate dehydrogenase;NADP-dependent methylenetetrahydrofolate dehydrogenase;5,10-methylenetetrahydrofolate:NADP+ oxidoreductase | (-)CH2H4folate + NADP+ <-> 5-10-METHENYL-THF-GLU-N + NADPH | system | 1.5.1.5 | folD [WP_005848775.1] | -

Genes: BVU_RS15200, folD, BVU_RS01720